One subsystem of sf301 (PaulineGHG/aucomana), a genome-scale metabolic model of an organism or community that the file does not name: 5 reactions and 8 genes.

1. carbamoyl-phosphate synthase large subunit
   2 ATP + hydrogencarbonate + L-glutamine + H2O -> L-glutamate + carbamoyl phosphate + 2 ADP + phosphate + 2 H+  (cytosol)
   Genes: (SF0029) or (SF0030)

2. aspartate carbamoyltransferase
   L-aspartate + carbamoyl phosphate <-> H+ + phosphate + N-carbamoyl-L-aspartate  (cytosol)
   Genes: (SF4245) or (SF0030) or (SF4246)

3. dihydro-orotase
   (S)-dihydroorotate + H2O <-> H+ + N-carbamoyl-L-aspartate  (cytosol)
   Genes: SF1068

4. orotate phosphoribosyltransferase
   orotidine 5'-phosphate + diphosphate <-> orotate + 5-phospho-α-D-ribose 1-diphosphate  (cytosol)
   Genes: SF3681

5. orotidine-5-phosphate decarboxylase
   H+ + orotidine 5'-phosphate -> CO2 + UMP  (cytosol)
   Genes: (SF1285) or (SF4351)

Subsystem: UMP biosynthesis I